One subsystem of Escherichia coli str. K-12 substr. MG1655 (macsbio/efmviz), a genome-scale metabolic model of Escherichia coli: 4 reactions and 7 genes.

1. Glutaminase, EC 1.4.1.13, 1.4.7.1, 3.5.1.2, 3.5.1.38, 4.3.3.6, 6.3.4.2, 6.3.5.2, 6.3.5.4, 6.3.5.5
   L-Glutamine + H2O -> L-Glutamate + Ammonium  (cytosol)
   Genes: glsB [b1524] or pabB [b1812] or glsA [b0485]

2. Glutamate Decarboxylase, EC 4.1.1.15
   L-Glutamate + H+ -> 4-Aminobutanoate + CO2  (cytosol)
   Genes: gadB [b1493] or gadA [b3517]

3. Glutamate dehydrogenase (NADP), EC 1.4.1.13, 1.4.1.3, 1.4.1.4
   L-Glutamate + H2O + NADP+ <-> 2-Oxoglutarate + H+ + NADPH + Ammonium  (cytosol)
   Genes: gdhA [b1761]

4. Glutaminase, EC 1.4.1.13, 1.4.7.1, 3.5.1.2, 3.5.1.38, 4.3.3.6, 6.3.4.2, 6.3.5.2, 6.3.5.4, 6.3.5.5
   L-Glutamine + H2O -> L-Glutamate + Ammonium  (periplasm)
   Genes: ansB [b2957]

Genes: gadB, gadA, gdhA, glsB, pabB, glsA, ansB

Subsystem: Glutamate Metabolism